Pathway: Aminoacyl-tRNA biosynthesis - Chlamydia pecorum W73
KEGG pathway cper00970
Organism: Chlamydia pecorum W73 (Prokaryotes > Bacteria > Chlamydiota > Chlamydia)
The steps and any description are KEGG's general ones. This genome's genes are matched to them by orthology.
Class: Genetic Information Processing > Translation

Reactions:
- L-Tyrosine => L-Tyrosyl-tRNA(Tyr). ATP + L-Tyrosine + tRNA(Tyr) <=> AMP + Diphosphate + L-Tyrosyl-tRNA(Tyr) (R02918, EC 6.1.1.1). Catalysed by tyrosyl-tRNA synthetase: tyrS (CPE2_0415).
- L-Alanine => L-Alanyl-tRNA. ATP + L-Alanine + tRNA(Ala) <=> AMP + Diphosphate + L-Alanyl-tRNA (R03038, EC 6.1.1.7). Catalysed by alanyl-tRNA synthetase: alaS (CPE2_0832).
- L-Arginine => L-Arginyl-tRNA(Arg). ATP + L-Arginine + tRNA(Arg) <=> AMP + Diphosphate + L-Arginyl-tRNA(Arg) (R03646, EC 6.1.1.19). Catalysed by arginyl-tRNA synthetase: argS (CPE2_0177).
- L-Asparaginyl-tRNA(Asn) => L-Aspartyl-tRNA(Asn). L-Asparaginyl-tRNA(Asn) + L-Glutamate + Orthophosphate + ADP <=> L-Aspartyl-tRNA(Asn) + L-Glutamine + ATP + H2O (R04212, EC 6.3.5.6). Catalysed by aspartyl-tRNA(Asn)/glutamyl-tRNA(Gln) amidotransferase subunit A: gatA (CPE2_0290); aspartyl-tRNA(Asn)/glutamyl-tRNA(Gln) amidotransferase subunit B: gatB (CPE2_0291); aspartyl-tRNA(Asn)/glutamyl-tRNA(Gln) amidotransferase subunit C: gatC (CPE2_0289).
- L-Cysteine => L-Cysteinyl-tRNA(Cys). ATP + L-Cysteine + tRNA(Cys) <=> AMP + Diphosphate + L-Cysteinyl-tRNA(Cys) (R03650, EC 6.1.1.16). Catalysed by cysteinyl-tRNA synthetase: cysS (CPE2_0796).
- Glutaminyl-tRNA => L-Glutamyl-tRNA(Gln). Glutaminyl-tRNA + L-Glutamate + Orthophosphate + ADP <=> L-Glutamyl-tRNA(Gln) + L-Glutamine + ATP + H2O (R03905, EC 6.3.5.7). Catalysed by aspartyl-tRNA(Asn)/glutamyl-tRNA(Gln) amidotransferase subunit A: gatA; aspartyl-tRNA(Asn)/glutamyl-tRNA(Gln) amidotransferase subunit B: gatB; aspartyl-tRNA(Asn)/glutamyl-tRNA(Gln) amidotransferase subunit C: gatC.
- Glycine => Glycyl-tRNA(Gly). ATP + Glycine + tRNA(Gly) <=> AMP + Diphosphate + Glycyl-tRNA(Gly) (R03654, EC 6.1.1.14). Catalysed by glycyl-tRNA synthetase: CPE2_0784.
- L-Histidine => L-Histidyl-tRNA(His). ATP + L-Histidine + tRNA(His) <=> AMP + Diphosphate + L-Histidyl-tRNA(His) (R03655, EC 6.1.1.21). Catalysed by histidyl-tRNA synthetase: hisS (CPE2_0080).
- L-Isoleucine => L-Isoleucyl-tRNA(Ile). ATP + L-Isoleucine + tRNA(Ile) <=> AMP + Diphosphate + L-Isoleucyl-tRNA(Ile) (R03656, EC 6.1.1.5). Catalysed by isoleucyl-tRNA synthetase: ileS (CPE2_0630).
- L-Leucine => L-Leucyl-tRNA. ATP + L-Leucine + tRNA(Leu) <=> AMP + Diphosphate + L-Leucyl-tRNA (R03657, EC 6.1.1.4). Catalysed by leucyl-tRNA synthetase: leuS (CPE2_0590).
- L-Lysine => L-Lysyl-tRNA. ATP + L-Lysine + tRNA(Lys) <=> AMP + Diphosphate + L-Lysyl-tRNA (R03658, EC 6.1.1.6). Catalysed by lysyl-tRNA synthetase, class II: lysS (CPE2_0797).
- L-Methionine => L-Methionyl-tRNA. ATP + L-Methionine + tRNA(Met) <=> AMP + Diphosphate + L-Methionyl-tRNA (R03659, EC 6.1.1.10). Catalysed by methionyl-tRNA synthetase: metG (CPE2_0617).
- L-Methionyl-tRNA + 10-Formyltetrahydrofolate <=> Tetrahydrofolate + N-Formylmethionyl-tRNA (R03940, EC 2.1.2.9). Catalysed by methionyl-tRNA formyltransferase: fmt (CPE2_0094).
- L-Phenylalanine => L-Phenylalanyl-tRNA(Phe). ATP + L-Phenylalanine + tRNA(Phe) <=> AMP + Diphosphate + L-Phenylalanyl-tRNA(Phe) (R03660, EC 6.1.1.20). Catalysed by phenylalanyl-tRNA synthetase alpha chain: pheS (CPE2_0740); phenylalanyl-tRNA synthetase beta chain: pheT (CPE2_0150).
- L-Proline => L-Prolyl-tRNA(Pro). ATP + L-Proline + tRNA(Pro) <=> AMP + Diphosphate + L-Prolyl-tRNA(Pro) (R03661, EC 6.1.1.15). Catalysed by prolyl-tRNA synthetase: proS (CPE2_0249).
- L-Serine => L-Seryl-tRNA(Ser). ATP + L-Serine + tRNA(Ser) <=> AMP + Diphosphate + L-Seryl-tRNA(Ser) (R03662, EC 6.1.1.11). Catalysed by seryl-tRNA synthetase: serS (CPE2_0856).
- L-Threonine => L-Threonyl-tRNA(Thr). ATP + L-Threonine + tRNA(Thr) <=> AMP + Diphosphate + L-Threonyl-tRNA(Thr) (R03663, EC 6.1.1.3). Catalysed by threonyl-tRNA synthetase: thrS (CPE2_0917).
- L-Tryptophan => L-Tryptophanyl-tRNA(Trp). ATP + L-Tryptophan + tRNA(Trp) <=> AMP + Diphosphate + L-Tryptophanyl-tRNA(Trp) (R03664, EC 6.1.1.2). Catalysed by tryptophanyl-tRNA synthetase: trpS (CPE2_0921).
- L-Valine => L-Valyl-tRNA(Val). ATP + L-Valine + tRNA(Val) <=> AMP + Diphosphate + L-Valyl-tRNA(Val) (R03665, EC 6.1.1.9). Catalysed by valyl-tRNA synthetase: valS (CPE2_0644).
- L-Aspartate => L-Aspartyl-tRNA(Asp). tRNA(Asp) + L-Aspartate + ATP <=> L-Aspartyl-tRNA(Asp) + Diphosphate + AMP (R05577, EC 6.1.1.12). Catalysed by aspartyl-tRNA synthetase: aspS (CPE2_0081).
- L-Glutamate => L-Glutamyl-tRNA(Glu). tRNA(Glu) + L-Glutamate + ATP <=> L-Glutamyl-tRNA(Glu) + Diphosphate + AMP (R05578, EC 6.1.1.17). Catalysed by glutamyl-tRNA synthetase: gltX (CPE2_0188).
- L-Serine => L-Seryl-tRNA(Sec). ATP + L-Serine + tRNA(Sec) <=> AMP + Diphosphate + L-Seryl-tRNA(Sec) (R08218, EC 6.1.1.11). Catalysed by seryl-tRNA synthetase: serS.

Other genes on the map:
- CPE2_0005: tRNA-Ala [K14218]
- CPE2_0532: tRNA-Ala [K14218]
- CPE2_0941: tRNA-Arg [K14219]
- CPE2_0023: tRNA-Arg [K14219]
- CPE2_0159: tRNA-Arg [K14219]
- CPE2_0367: tRNA-Arg [K14219]
- CPE2_0612: tRNA-Asn [K14220]
- CPE2_0504: tRNA-Asp [K14221]
- CPE2_0825: tRNA-Cys [K14222]
- CPE2_0781: tRNA-Gln [K14223]
- CPE2_0047: tRNA-Glu [K14224]
- CPE2_0052: tRNA-Gly [K14225]
- CPE2_0878: tRNA-Gly [K14225]
- CPE2_0845: tRNA-His [K14226]
- CPE2_0533: tRNA-Ile [K14227]
- CPE2_0154: tRNA-Leu [K14228]
- CPE2_0085: tRNA-Leu [K14228]
- CPE2_0121: tRNA-Leu [K14228]
- CPE2_0164: tRNA-Leu [K14228]
- CPE2_0708: tRNA-Leu [K14228]
- CPE2_0046: tRNA-Lys [K14229]
- CPE2_0670: tRNA-Met [K14230]
- CPE2_0587: tRNA-Met [K14230]
- CPE2_0588: tRNA-Met [K14230]
- CPE2_0202: tRNA-Phe [K14231]
- CPE2_0412: tRNA-Pro [K14232]
- CPE2_0967: tRNA-Pro [K14232]
- CPE2_0739: tRNA-Ser [K14233]
- CPE2_0209: tRNA-Ser [K14233]
- CPE2_0129: tRNA-Ser [K14233]
- CPE2_0300: tRNA-Ser [K14233]
- CPE2_0509: tRNA-Thr [K14234]
- CPE2_0043: tRNA-Thr [K14234]
- CPE2_0666: tRNA-Thr [K14234]
- CPE2_0664: tRNA-Trp [K14235]
- CPE2_0510: tRNA-Tyr [K14236]
- CPE2_0505: tRNA-Val [K14237]
- CPE2_0747: tRNA-Val [K14237]
